# De Novo Triacylglycerol Biosynthesis TG(18:1(9Z)/20:1(11Z)/18:3(9Z,12Z,15Z)) (SMP0155121)

Organism: Bos taurus
Category: Metabolite Pathway / Metabolic
Propagated by homology from SMP0022309

## Description
A triglyceride (TG, triacylglycerol, TAG, or triacylglyceride) is an ester derived from glycerol and three fatty acids. Triglycerides are the main constituents of body fat in humans and other animals, as well as vegetable fat. They are also present in the blood to enable the bidirectional transference of adipose fat and blood glucose from the liver, and are a major component of human skin oils. (Wikipedia) De novo biosynthesis of triglycerides is also known as the phosphatidic acid pathway, and it is mainly associated with the liver and adipose tissue. All membrane-localized enzymes are coloured dark green in the image. First, dihydroxyacetone phosphate (or glycerone phosphate) from glycolysis is used by the cytosolic enzyme glycerol-3-phosphate dehydrogenase [NAD(+)] to synthesize sn-glycerol 3-phosphate. Second, the mitochondrial outer membrane enzyme glycerol-3-phosphate acyltransferase esterifies an acyl-group to the sn-1 position of sn-glycerol 3-phosphate to form 1-acyl-sn-glycerol 3-phosphate (lysophosphatidic acid or LPA). The next three steps are localized to the endoplasmic reticulum membrane. The enzyme 1-acyl-sn-glycerol-3-phosphate acyltransferase converts LPA into phosphatidic acid (1,2-diacyl-sn-glycerol 3-phosphate) by esterifying an acyl-group to the sn-2 position of the glycerol backbone. Next, magnesium-dependent phosphatidate phosphatase catalyzes the conversion of phosphatidic acid into diacylglycerol. Last, the enzyme diacylglycerol O-acyltransferase synthesizes triacylglycerol from diacylglycerol and a fatty acyl-CoA.

## Reactions among these elements
1. Dihydroxyacetone phosphate + NADH => Glycerol 3-phosphate + NAD; catalysed by Glycerol-3-phosphate dehydrogenase [NAD(+)], cytoplasmic (GPD1)
2. Oleoyl-CoA + Glycerol 3-phosphate => Coenzyme A + LysoPA(18:1(9Z)/0:0); catalysed by Glycerol-3-phosphate acyltransferase (GNPAT), glycerol-3-phosphate acyltransferase
3. LysoPA(18:1(9Z)/0:0) + Gondoyl-CoA => Coenzyme A + PA(18:1(9Z)/20:1(11Z)); catalysed by 1-Acyl-sn-glycerol-3-phosphate acyltransferase (AGPAT1)
4. PA(18:1(9Z)/20:1(11Z)) + Water => DG(18:1(9Z)/20:1(11Z)/0:0) + Phosphate; catalysed by Phosphatidate phosphatase
5. DG(18:1(9Z)/20:1(11Z)/0:0) + α-Linolenoyl-CoA => TG(18:1(9Z)/20:1(11Z)/18:3(9Z,12Z,15Z)) + Coenzyme A; catalysed by Diacylglycerol O-acyltransferase

## Proteins
Glycerol-3-phosphate dehydrogenase [NAD(+)], cytoplasmic (GPD1, Q5EA88)

## Metabolites
Coenzyme A; DG(18:1(9Z)/20:1(11Z)/0:0); Dihydroxyacetone phosphate; Glycerol 3-phosphate; Gondoyl-CoA; Hydrogen Ion; LysoPA(18:1(9Z)/0:0); NAD; NADH; Oleoyl-CoA; PA(18:1(9Z)/20:1(11Z)); Phosphate; TG(18:1(9Z)/20:1(11Z)/18:3(9Z,12Z,15Z)); Water; α-Linolenoyl-CoA

## References
PMID 16305752, PMID 16276094, PMID 11860120, PMID 19393038, PMID 11827942, PMID 12077321